Path2Models BMID000000141959: Inositol phosphate metabolism
Organism: Hyphomonas neptunium (strain ATCC 15444)
12 reactions and 15 genes.
The model assigns no subsystems; reactions are grouped by the KEGG pathway of their KEGG reaction, so a group may be only a fragment of its pathway. Arrows are two-way because the pipeline did not curate directions.

1. D-glyceraldehyde-3-phosphate aldose-ketose-isomerase (MNXR5115_i), EC 5.3.1.1
   glycerone phosphate <-> D-glyceraldehyde 3-phosphate  (intracellular)
   Genes: HNE_1792 or MetaCyc_GI69_1792_MONOMER
   KEGG R01015

2. myo-Inositol-hexakisphosphate 3-phosphohydrolase (MNXR6355_i), EC 3.1.3.62, 3.1.3.8
   H2O + 1D-myo-inositol hexakisphosphate <-> 1D-myo-inositol 1,2,4,5,6-pentakisphosphate(10-) + phosphate  (intracellular)
   Genes: HNE_0176 or MetaCyc_GI69_176_MONOMER
   KEGG R03371

3. 1D-myo-Inositol 4-phosphate phosphohydrolase (MNXR3547_i), EC 3.1.3.25
   H2O + 1D-myo-inositol 4-phosphate(2-) <-> myo-inositol + phosphate  (intracellular)
   Genes: HNE_1365 or HNE_3187
   KEGG R01186

4. 1D-myo-Inositol 3-phosphate phosphohydrolase (MNXR3546_i), EC 3.1.3.25
   H2O + 1D-myo-inositol 3-phosphate(2-) <-> myo-inositol + phosphate  (intracellular)
   Genes: HNE_1365 or HNE_3187 or MetaCyc_GI69_226_MONOMER or MetaCyc_GI69_1365_MONOMER
   KEGG R01187

5. 1D-myo-Inositol 1-phosphate phosphohydrolase (MNXR3542_i), EC 3.1.3.25
   H2O + 1D-myo-inositol 1-phosphate(2-) <-> myo-inositol + phosphate  (intracellular)
   Genes: HNE_1365 or HNE_3187 or MetaCyc_GI69_226_MONOMER or MetaCyc_GI69_1365_MONOMER or MetaCyc_GI69_3188_MONOMER
   KEGG R01185

6. 2,4,6/3,5-Pentahydroxycyclohexanone hydro-lyase (MNXR57735_i), EC 4.2.1.44
   H(+) + 3D-3,5/4-trihydroxycyclohexane-1,2-dione + H2O <-> 2,4,6/3,5-pentahydroxycyclohexanone  (intracellular)
   Genes: HNE_2184
   KEGG R02782

7. 3D-(3,5/4)-Trihydroxycyclohexane-1,2-dione acylhydrolase (decyclizing) (MNXR60863_i), EC 3.7.1.-, 3.7.1.n2
   H(+) + 3D-3,5/4-trihydroxycyclohexane-1,2-dione + H2O <-> H(+) + 5-deoxy-D-glucuronate  (intracellular)
   Genes: HNE_2183
   KEGG R08603

8. 5-Deoxy-glucuranate isomerase (MNXR18179_i), EC 5.3.1.-, 5.3.1.n1
   5-dehydro-2-deoxy-D-gluconate <-> 5-deoxy-D-glucuronate  (intracellular)
   Genes: HNE_2185
   KEGG R08503

9. ATP:5-dehydro-2-deoxy-D-gluconate 6-phosphotransferase (MNXR8291_i), EC 2.7.1.92
   H(+) + 6-phosphonato-5-dehydro-2-deoxy-D-gluconate(3-) + ADP <-> 5-dehydro-2-deoxy-D-gluconate + ATP  (intracellular)
   Genes: HNE_2182
   KEGG R05661

10. 1D-myo-inositol-3-phosphate lyase (isomerizing) (MNXR60386_i), EC 5.5.1.4
   beta-D-glucose 6-phosphate(2-) <-> 1D-myo-inositol 3-phosphate(2-)  (intracellular)
   KEGG R07324

11. 3-Oxopropanoate:NAD+ oxidoreductase (decarboxylating, CoA-acetylating) (MNXR3607_i), EC 1.2.1.-, 1.2.1.18, 1.2.1.27
   CoA + 3-oxopropanoate + NAD(+) <-> NADH(2-) + CO(2) + acetyl-CoA(4-)  (intracellular)
   Genes: HNE_1828 or HNE_2176
   KEGG R00705

12. 3-Oxopropanoate:NADP+ oxidoreductase (decarboxylating, CoA-acetylating) (MNXR5704_i), EC 1.2.1.-, 1.2.1.18
   CO(2) + acetyl-CoA(4-) + NADPH <-> CoA + 3-oxopropanoate + NADP(+)  (intracellular)
   Genes: HNE_1828 or HNE_2176
   KEGG R00706